D-Alanine metabolism in Streptococcus parasanguinis (strain ATCC 15912 / DSM 6778 / CIP 104372 / LMG 14537)
Subsystem of Path2Models BMID000000140679, a genome-scale metabolic model of Streptococcus parasanguinis (strain ATCC 15912 / DSM 6778 / CIP 104372 / LMG 14537). It holds 3 reactions and 8 genes.
The model assigns no subsystems; reactions are grouped by the KEGG pathway of their KEGG reaction, so a group may be only a fragment of its pathway. Arrows are two-way because the pipeline did not curate directions.

1. D-alanine:D-alanine ligase (ADP-forming) (MNXR614_i), EC 6.3.2.4
   H(+) + D-alanyl-D-alanine + ADP + phosphate <-> 2 D-alanine zwitterion + ATP  (intracellular)
   Genes: HMPREF0833_RS00830 or MetaCyc_GI5E_172_MONOMER
   KEGG R01150

2. alanine racemase (MNXR626_i), EC 5.1.1.1
   D-alanine zwitterion <-> L-alanine zwitterion  (intracellular)
   Genes: alr or MetaCyc_GI5E_1124_MONOMER
   KEGG R00401

3. D-Alanine:poly(ribitol phosphate) ligase (AMP-forming) (MNXR6700_i), EC 6.1.1.13
   H(+) + diphosphate(3-) + AMP + O-D-alanyl-poly(ribitol phosphate) <-> D-alanine zwitterion + poly(ribitol phosphate) + ATP  (intracellular)
   Genes: dltC or dltA or MetaCyc_GI5E_1455_MONOMER or MetaCyc_GI5E_1457_MONOMER
   KEGG R02718

Genes: HMPREF0833_RS00830, MetaCyc_GI5E_172_MONOMER, alr, MetaCyc_GI5E_1124_MONOMER, dltC, dltA, MetaCyc_GI5E_1455_MONOMER, MetaCyc_GI5E_1457_MONOMER